One subsystem of Gut microbiome atlas model msp_0299, a genome-scale metabolic model of [Eubacterium] ramulus (metagenomic species pangenome msp_0299): 46 reactions.
The model file names no subsystems; reactions are grouped by the subsystem or pathway that their identifiers have in BiGG, VMH, KEGG or MetaCyc, so a group may be only a fragment of its pathway.

1. 5-Aminolevulinate hydro-lyase(adding 5-aminolevulinate and, EC 4.2.1.24
   2 5-Aminolevulinate -> 2 H2O + H+ + Porphobilinogen  (cytosol)

2. Porphobilinogen ammonia-lyase (polymerizing), EC 2.5.1.61, 4.3.1.8
   H2O + 4 Porphobilinogen -> 4 NH3 + Hydroxymethylbilane  (cytosol)

3. Hydroxymethylbilane hydro-lyase(cyclizing), EC 4.2.1.75
   Hydroxymethylbilane <-> H2O + UroporphyrinogenIII  (cytosol)

4. S-Adenosyl-L-methionine:uroporphyrin-III C-methyltransferase, EC 2.1.1.107
   2 S-Adenosyl-L-methionine + UroporphyrinogenIII <-> 2 S-Adenosyl-homocysteine + 2 H+ + Precorrin 2  (cytosol)

5. S-Adenosyl-L-methionine:precorrin-4 C20-methyltransferase, EC 2.1.1.130
   S-Adenosyl-L-methionine + H+ + Precorrin 2 <-> S-Adenosyl-homocysteine + Precorrin 3A  (cytosol)

6. S-Adenosyl-L-methionine:1-precorrin-6Y C5,15-methyltransferase, EC 2.1.1.132
   2 S-Adenosyl-L-methionine + Precorrin 6B <-> CO2 + 2 S-Adenosyl-homocysteine + 2 H+ + Precorrin 8  (cytosol)

7. S-Adenosyl-L-methionine:precorrin-3B C17-methyltransferase, EC 2.1.1.131
   S-Adenosyl-L-methionine + Precorrin 3B <-> S-Adenosyl-homocysteine + 2 H+ + Precorrin 4  (cytosol)

8. S-adenosyl-L-methionine:precorrin-4 C11 methyltransferase, EC 2.1.1.133
   S-Adenosyl-L-methionine + Precorrin 4 <-> S-Adenosyl-homocysteine + H+ + Precorrin 5  (cytosol)

9. precorrin-3B C17-methyltransferase, EC 2.1.1.131
   S-Adenosyl-L-methionine + Cobalt-precorrin 3 <-> S-Adenosyl-homocysteine + H+ + Cobalt-precorrin 4  (cytosol)

10. cobalt-precorrin-4 methyltransferase, EC 2.1.1.133
   S-Adenosyl-L-methionine + Cobalt-precorrin 4 <-> S-Adenosyl-homocysteine + Cobalt-precorrin 5  (cytosol)

11. rxn07587, EC 2.1.1.195
   S-Adenosyl-homocysteine + H+ + Cobalt-precorrin 6 -> S-Adenosyl-L-methionine + Cobalt-precorrin 5B  (cytosol)

12. coproporphyrinogen-III:S-adenosyl-L-methionine, EC 1.3.99.22
   2 S-Adenosyl-L-methionine + CoproporphyrinogenIII <-> 2 CO2 + 2 L-Methionine + ProtoporphyrinogenIX + 2 5'-Deoxyadenosine  (cytosol)

13. S-adenosyl-L-methionine:cobalt-factor-II C20-methyltransferase, EC 2.1.1.151
   S-Adenosyl-L-methionine + Cobalt-precorrin 2 <-> S-Adenosyl-homocysteine + Cobalt-factor III  (cytosol)

14. rxn07588, EC 2.1.1.-, 2.1.1.132
   S-Adenosyl-homocysteine + H+ + Cobalt-precorrin 7 -> S-Adenosyl-L-methionine + Cobalt-precorrin 6B  (cytosol)

15. precorrin-6A reductase, EC 1.3.1.54
   NADPH + H+ + Cobalt-precorrin 6 <-> NADP + Cobalt-precorrin 6B  (cytosol)

16. rxn07586, EC 3.7.1.12
   H+ + Acetaldehyde + Cobalt-precorrin 5B -> H2O + Cobalt-precorrin 5  (cytosol)

17. Precorrin 8X 11,12-methylmutase, EC 5.4.1.2
   H+ + Precorrin 8 <-> Hydrogenobyrinate  (cytosol)

18. rxn06887, EC 6.3.5.9
   2 H2O + 2 ATP + 2 L-Glutamine + Hydrogenobyrinate <-> 2 ADP + 2 Phosphate + 2 L-Glutamate + 2 H+ + Hydrogenobyrinate diamide  (cytosol)

19. adenosylcobyric acid synthase (glutamine-hydrolysing), EC 6.3.5.10
   4 H2O + 4 ATP + 4 L-Glutamine + Adenosyl cobyrinate diamide <-> 4 ADP + 4 Phosphate + 4 L-Glutamate + 4 H+ + Adenosylcobyric acid  (cytosol)

20. L-Glutamate:tRNA(Glu) ligase (AMP-forming), EC 6.1.1.17, 6.1.1.24
   ATP + L-Glutamate + H+ + tRNA-Glu -> PPi + AMP + L-Glutamyl-tRNA-Glu  (cytosol)

21. L-glutamate-semialdehyde: NADP+, EC 1.2.1.70
   NADPH + H+ + L-Glutamyl-tRNA-Glu <-> NADP + L-Glutamate1-semialdehyde + tRNA-Glu  (cytosol)

22. (S)-4-Amino-5-oxopentanoate 4,5-aminomutase, EC 5.4.3.8
   5-Aminolevulinate <-> L-Glutamate1-semialdehyde  (cytosol)

23. rxn06979, EC 6.3.1.-
   2 H2O + 2 ATP + 2 L-Glutamine + Cobyrinate <-> 2 ADP + 2 Phosphate + 2 L-Glutamate + 2 H+ + Cob(II)yrinate diamide  (cytosol)

24. cobaltochelatase, EC 6.6.1.2
   H2O + ATP + Co2+ + Hydrogenobyrinate diamide <-> ADP + Phosphate + 2 H+ + Cob(II)yrinate diamide  (cytosol)

25. adenosylcobyric acid:(R)-1-aminopropan-2-yl phosphate ligase, EC 6.3.1.10
   ATP + (R)-1-Aminopropan-2-yl phosphate + Adenosylcobyric acid <-> ADP + Phosphate + 2 H+ + Adenosyl cobinamide phosphate  (cytosol)

26. Adenosyl cobinamide kinase, EC 2.7.1.156
   ADP + H+ + Adenosyl cobinamide phosphate -> ATP + Adenosyl cobinamide  (cytosol)

27. adenosylcobinamide amidohydrolase, EC 3.5.1.90
   H2O + Adenosyl cobinamide -> 1-Aminopropan-2-ol + Adenosylcobyric acid  (cytosol)

28. ATP:cobinamide Cobeta-adenosyltransferase, EC 2.5.1.17
   Triphosphate + Adenosyl cobinamide -> ATP + Cobinamide  (cytosol)

29. adenosylcobyric acid:(R)-1-aminopropan-2-ol ligase (ADP-forming), EC 6.3.1.10
   ADP + Phosphate + H+ + Adenosyl cobinamide -> ATP + 1-Aminopropan-2-ol + Adenosylcobyric acid  (cytosol)

30. Adenosyl cobinamide phosphate guanyltransferase, EC 2.7.7.62
   GTP + H+ + Adenosyl cobinamide phosphate <-> PPi + Adenosylcobinamide-GDP  (cytosol)

31. Adenosylcobalamin 5'-phosphate synthase, EC 2.7.8.26
   alpha-Ribazole + Adenosylcobinamide-GDP <-> GMP + Calomide  (cytosol)

32. cob(I)alamin adenosyltransferase, EC 2.5.1.17
   ATP + Cbl <-> Calomide + Triphosphate  (cytosol)

33. ATP:cob(I)yrinic acid-a,c-diamide Cobeta-adenosyltransferase, EC 2.5.1.17
   Triphosphate + Adenosyl cobyrinate diamide -> ATP + Cob(I)yrinate diamide  (cytosol)

34. rxn04413, EC 2.7.1.156
   GDP + H+ + Adenosyl cobinamide phosphate -> GTP + Adenosyl cobinamide  (cytosol)

35. Uroporphyrinogen-III carboxy-lyase, EC 4.1.1.37
   4 H+ + UroporphyrinogenIII <-> 4 CO2 + CoproporphyrinogenIII  (cytosol)

36. S-Adenosyl-L-methionine:uroporphyrin-III C-methyltransferase, EC 4.99.1.4
   2 H+ + Siroheme -> Sirohydrochlorin + Fe2+  (cytosol)

37. S-Adenosyl-L-methionine:uroporphyrin-III C-methyltransferase, EC 1.3.1.76, 2.1.1.107
   NADH + H+ + Sirohydrochlorin -> NAD + Precorrin 2  (cytosol)

38. Protoporphyrin ferro-lyase, EC 4.99.1.1
   Protoporphyrin + Fe2+ -> Heme + 2 H+  (cytosol)

39. Mg-protoporphyrin IX magnesium-lyase, EC 6.6.1.1
   H2O + ATP + Mg + Protoporphyrin <-> ADP + Phosphate + 3 H+ + Mg-protoporphyrin IX  (cytosol)

40. Nicotinate-nucleotide:dimethylbenzimidazole, EC 2.4.2.21
   Nicotinate ribonucleotide + Dimethylbenzimidazole <-> H+ + Niacin + alpha-Ribazole 5'-phosphate  (cytosol)

41. alpha-ribazole 5-phosphate phosphatase, EC 3.1.3.73
   H2O + alpha-Ribazole 5'-phosphate -> Phosphate + H+ + alpha-Ribazole  (cytosol)

42. Uroporphyrinogen I carboxy-lyase, EC 4.1.1.37
   4 H+ + UroporphyrinogenI <-> 4 CO2 + CoproporphyrinogenI  (cytosol)

43. precorrin-6Y:NADP+ oxidoreductase, EC 1.3.1.54
   NADP + Precorrin 6B <-> NADPH + H+ + Precorrin 6A  (cytosol)

44. sirohydrochlorin cobalt-lyase, EC 4.99.1.3
   Cobalt-precorrin 2 -> 2 H+ + Co2+ + Sirohydrochlorin  (cytosol)

45. precorrin-8X methylmutase, EC 5.4.1.2
   Cobalt-precorrin 8 <-> Cobyrinate  (cytosol)

46. L-threonine-O-3-phosphate carboxy-lyase, EC 4.1.1.81
   H+ + L-Threonine phosphate -> CO2 + (R)-1-Aminopropan-2-yl phosphate  (cytosol)

Subsystem: Porphyrin and chlorophyll metabolism